One subsystem of AGORA2 Escherichia coli KTE198, a genome-scale metabolic model of Escherichia coli KTE198, version 2.01: 29 reactions and 42 genes.

- 5-Dehydro-D-gluconate + H+ + NADPH <-> D-gluconate + NADP+ in the cytosol. 5-dehydro-D-gluconate reductase (EC 1.1.1.69), encoded by A157_RS11875 or WP_000998695.1.
- ATP + D-gluconate -> 6-Phospho-D-gluconate + ADP + H+ in the cytosol. gluconokinase (EC 2.7.1.12), encoded by (A157_RS11865 or A157_RS16610 or WP_000108330.1) or (A157_RS11865 or A157_RS16610 or WP_000108330.1).
- 6-Phospho-D-gluconate -> 2-Dehydro-3-deoxy-D-gluconate 6-phosphate + H2O in the cytosol. 6-phosphogluconate dehydratase (EC 4.2.1.12), encoded by 1181744.3.2559_2.peg.
- 2-Dehydro-3-deoxy-D-gluconate 6-phosphate -> Glyceraldehyde 3-phosphate + Pyruvate in the cytosol. 2-dehydro-3-deoxy-phosphogluconate aldolase (EC 4.1.2.14), no gene assigned.
- 2-deoxy-D-ribose 5-phosphate(2-) <-> Acetaldehyde + Glyceraldehyde 3-phosphate in the cytosol. 2-Deoxy-D-ribose-5-phosphate acetaldehyde-lyase (EC 4.1.2.4), encoded by A157_RS11310.
- Glyceraldehyde 3-phosphate + Sedoheptulose 7-phosphate <-> D-Erythrose 4-phosphate + D-Fructose 6-phosphate in the cytosol. Transaldolase (EC 2.2.1.2), encoded by 1181744.3.3398_41.peg or 1181744.3.483_41.peg.
- Sedoheptulose 1,7-bisphosphate <-> Dihydroxyacetone phosphate + D-Erythrose 4-phosphate in the cytosol. Sedoheptulose 1,7-bisphosphate D-glyceraldehyde-3-phosphate-lyase (EC 4.1.2.13), encoded by A157_RS19455 or A157_RS23870 or WP_000440781.1.
- D-Erythrose 4-phosphate + D-xylulose 5-phosphate(2-) <-> D-Fructose 6-phosphate + Glyceraldehyde 3-phosphate in the cytosol. Transketolase (EC 2.2.1.1), encoded by 1181744.3.3399_42.peg or 1181744.3.3941_42.peg.
- H+ + Thiamine diphosphate + D-xylulose 5-phosphate(2-) <-> alpha,beta-Dihydroxyethyl-ThDP + Glyceraldehyde 3-phosphate in the cytosol. D-xylulose-5-phosphate:thiamin diphosphate glycolaldehydetransferase, encoded by WP_000006797.1.
- alpha-D-Ribose 5-phosphate + D-xylulose 5-phosphate(2-) <-> Glyceraldehyde 3-phosphate + Sedoheptulose 7-phosphate in the cytosol. Transketolase (EC 2.2.1.1), encoded by 1181744.3.3399_42.peg or 1181744.3.3941_42.peg.
- ATP + Sedoheptulose 7-phosphate -> ADP + H+ + Sedoheptulose 1,7-bisphosphate in the cytosol. ATPSedoheptulose 7-phosphate 1-phosphotransferase (EC 2.7.1.11), encoded by A157_RS14170.
- 6-Phospho-D-gluconate + NADP+ -> CO2 + NADPH + D-ribulose 5-phosphate(2-) in the cytosol. Phosphogluconate Dehydrogenase (EC 1.1.1.351, 1.1.1.44), encoded by 1181744.3.2925_18.peg.
- D-ribulose 5-phosphate(2-) <-> D-xylulose 5-phosphate(2-) in the cytosol. Ribulose 5-Phosphate 3-Epimerase (EC 5.1.3.1), encoded by WP_000816280.1 or A157_RS16855.
- alpha-D-Ribose 5-phosphate <-> D-ribulose 5-phosphate(2-) in the cytosol. Ribose-5-Phosphate Isomerase (EC 5.3.1.6), no gene assigned.
- ATP + 2-deoxy-D-ribose -> 2-deoxy-D-ribose 5-phosphate(2-) + ADP + H+ in the cytosol. Deoxyribokinase (EC 2.7.1.15), encoded by WP_000621656.1 or A157_RS14930 or WP_001300603.1.
- 2-Deoxy-D-ribose 1-phosphate <-> 2-deoxy-D-ribose 5-phosphate(2-) in the cytosol. 2-Deoxy-D-Ribose 1-Phosphate 1, 5-Phosphomutase Ec:5.4.2.7, encoded by (WP_000816471.1 or WP_000090611.1 or A157_RS11300) or A157_RS12470.
- D-Glucose 6-phosphate + NADP+ -> 6-phospho-D-glucono-1,5-lactone + H+ + NADPH in the cytosol. glucose 6-phosphate dehydrogenase, encoded by A157_RS01430 or WP_000301727.1.
- 6-phospho-D-glucono-1,5-lactone + H2O -> 6-Phospho-D-gluconate + H+ in the cytosol. 6-Phosphogluconolactonase (EC 3.1.1.31), encoded by 1181744.3.1253_32.peg.
- D-glucose [periplasm] + H2O [periplasm] + Ubiquinone-8 [cytosol] -> D-gluconate [periplasm] + H+ [periplasm] + Ubiquinol-8 [cytosol]. Glucose dehydrogenase (ubiquinone-8 as acceptor), periplasmatic, no gene assigned.
- D-glucose + Ubiquinone-8 -> Gluconolactone + Ubiquinol-8 in the cytosol. D-glucose:ubiquinone oxidoreductase, encoded by WP_001306211.1.
- Sedoheptulose + ATP <-> Sedoheptulose 1-phosphate + ADP + H+ in the cytosol. ATP:Sedoheptulose 1-Phosphotransferase (EC 2.7.1.3), encoded by A157_RS13885.
- 5-Dehydro-D-gluconate + H+ + NADH <-> L-Idonate + NAD+ in the cytosol. L-idonate 5-dehydrogenase (EC 1.1.1.264), encoded by (A157_RS11870 or WP_001197411.1) or (A157_RS11870 or WP_001197411.1).
- 5-Dehydro-D-gluconate + H+ + NADPH -> L-Idonate + NADP+ in the cytosol. L-indonate 5-dehydrogenase (NADP) (EC 1.1.1.264), encoded by (WP_001197411.1 or A157_RS11870) or (WP_001197411.1 or A157_RS11870).
- alpha-D-Ribose 1-phosphate <-> alpha-D-Ribose 5-phosphate in the cytosol. Phosphopentomutase (EC 5.4.2.-, 5.4.2.2, 5.4.2.7), encoded by (A157_RS11300 or WP_000090611.1 or WP_000816471.1) or (WP_000775794.1 or A157_RS04120) or A157_RS12470.
- ATP + alpha-D-Ribose 5-phosphate <-> AMP + H+ + 5-Phospho-alpha-D-ribose 1-diphosphate in the cytosol. Phosphoribosylpyrophosphate Synthetase (EC 2.7.6.1), encoded by A157_RS04935 or WP_001298109.1.
- ATP + D-ribose -> ADP + H+ + alpha-D-Ribose 5-phosphate in the cytosol. Ribokinase (EC 2.7.1.15), encoded by WP_000621656.1 or A157_RS14930 or WP_001300603.1.
- ATP + D-ribulose -> ADP + H+ + D-ribulose 5-phosphate(2-) in the cytosol. D-Ribulokinase (EC 2.7.1.47), encoded by (WP_000951855.1 or A157_RS10900) or (A157_RS23835 or WP_001195564.1).
- ATP + L-Ribulose -> ADP + H+ + L-Ribulose 5-phosphate in the cytosol. L-ribulokinase (L-ribulose) (EC 2.7.1.16), encoded by WP_000951855.1 or A157_RS10900.
- ATP + D-xylulose -> ADP + H+ + D-xylulose 5-phosphate(2-) in the cytosol. Xylulokinase (EC 2.7.1.17), encoded by A157_RS15925.

Genes: A157_RS11875, WP_000998695.1, WP_000621656.1, A157_RS14930, WP_001300603.1, A157_RS11310, 1181744.3.2559_2.peg, A157_RS19455, A157_RS23870, WP_000440781.1, A157_RS01430, WP_000301727.1, WP_001306211.1, 1181744.3.2925_18.peg, A157_RS11865, A157_RS16610, WP_000108330.1, A157_RS13885, A157_RS11870, WP_001197411.1, A157_RS14170, 1181744.3.1253_32.peg, A157_RS11300, WP_000090611.1, WP_000816471.1, WP_000775794.1, A157_RS04120, A157_RS12470, A157_RS04935, WP_001298109.1, WP_000951855.1, A157_RS10900, A157_RS23835, WP_001195564.1, WP_000816280.1, A157_RS16855, 1181744.3.3398_41.peg, 1181744.3.483_41.peg, WP_000006797.1, 1181744.3.3399_42.peg, 1181744.3.3941_42.peg, A157_RS15925

Subsystem: Pentose phosphate pathway